One subsystem of SRR9206313.asm1 (Gibbons-Lab/2021_microbiome_course_data), a genome-scale metabolic model of an organism or community that the file does not name: 11 reactions and 8 genes.
The model file names no subsystems; reactions are grouped by the subsystem or pathway that their identifiers have in BiGG, VMH, KEGG or MetaCyc, so a group may be only a fragment of its pathway.

1. Murein D,D-carboxypeptidase (murein5p3p) (periplasm), EC 3.4.16.4
   H2O + Two linked disacharide pentapeptide and tripeptide murein units (uncrosslinked, middle of chain) -> D-Alanine + Two linked disacharide tetrapeptide and tripeptide murein units (uncrosslinked, middle of chain)  (periplasm)
   Genes: k141_25_28

2. Murein polymerizing transglycosylase
   2 Undecaprenyl-diphospho-N-acetylmuramoyl-(N-acetylglucosamine)-L-ala-D-glu-meso-2,6-diaminopimeloyl-D-ala-D-ala [cytosol] -> 2 H+ [cytosol] + Two linked disacharide pentapeptide murein units (uncrosslinked, middle of chain) [periplasm] + 2 Undecaprenyl diphosphate [cytosol]
   Genes: k141_119_65 or k141_55_24 or k141_99_103 or (k141_119_65 and k141_55_24) or (k141_55_24 and k141_72_77) or (k141_55_24 and k141_99_103)

3. Murein crosslinking transpeptidase 1A:(A2pm->D-ala) (periplasm)
   Two linked disacharide pentapeptide murein units (uncrosslinked, middle of chain) -> D-Alanine + Two disacharide linked murein units, pentapeptide crosslinked tetrapeptide (A2pm->D-ala) (middle of chain)  (periplasm)
   Genes: k141_103_9 or k141_119_65 or k141_55_19 or (k141_103_9 and k141_119_65)

4. Murein D,D-carboxypeptidase (murein5px4p) (periplasm), EC 3.4.16.4
   H2O + Two disacharide linked murein units, pentapeptide crosslinked tetrapeptide (A2pm->D-ala) (middle of chain) -> D-Alanine + Two disacharide linked murein units, tetrapeptide corsslinked tetrapeptide (A2pm->D-ala) (middle of chain)  (periplasm)
   Genes: k141_25_28

5. Murein crosslinking transpeptidase 1B:(A2pm->A2pm) (periplasm)
   Two linked disacharide pentapeptide murein units (uncrosslinked, middle of chain) -> D-Alanyl-D-alanine + Two disacharide linked murein units, pentapeptide corsslinked tripeptide (A2pm->A2pm) (middle of chain)  (periplasm)
   Genes: k141_103_9 or k141_119_65

6. Murein L,D-carboxypeptidase (murein5px3p) (periplasm), EC 3.4.17.13
   H2O + Two disacharide linked murein units, pentapeptide corsslinked tripeptide (A2pm->A2pm) (middle of chain) -> D-Alanyl-D-alanine + Two disacharide linked murein units, tripeptide crosslinked tripeptide (A2pm->A2pm) (middle of chain)  (periplasm)

7. Murein D,D-carboxypeptidase (murein5p5p) (periplasm), EC 3.4.16.4
   H2O + Two linked disacharide pentapeptide murein units (uncrosslinked, middle of chain) -> D-Alanine + Two linked disacharide pentapeptide and tetrapeptide murein units (uncrosslinked, middle of chain)  (periplasm)
   Genes: k141_25_28

8. Murein D,D-carboxypeptidase (murein5p4p) (periplasm), EC 3.4.16.4
   H2O + Two linked disacharide pentapeptide and tetrapeptide murein units (uncrosslinked, middle of chain) -> D-Alanine + Two linked disacharide tetrapeptide murein units (uncrosslinked, middle of chain)  (periplasm)
   Genes: k141_25_28

9. Murein polymerizing transglycosylase 2 (three linked units)
   Two linked disacharide pentapeptide murein units (uncrosslinked, middle of chain) [periplasm] + Undecaprenyl-diphospho-N-acetylmuramoyl-(N-acetylglucosamine)-L-ala-D-glu-meso-2,6-diaminopimeloyl-D-ala-D-ala [cytosol] -> H+ [cytosol] + Three linked disacharide pentapeptide murein units (uncrosslinked, middle of chain) [periplasm] + Undecaprenyl diphosphate [cytosol]
   Genes: k141_119_65 or k141_42_15 or k141_55_24 or k141_99_103 or (k141_119_65 and k141_55_24) or (k141_55_24 and k141_72_77) or (k141_55_24 and k141_99_103)

10. Murein crosslinking transpeptidase 1A:(A2pm->D-ala) (periplasm)
   Three linked disacharide pentapeptide murein units (uncrosslinked, middle of chain) -> 2 D-Alanine + Three disacharide linked murein units (pentapeptide crosslinked tetrapeptide (A2pm->D-ala) tetrapeptide corsslinked tetrapeptide (A2pm->D-ala)) (middle of chain)  (periplasm)
   Genes: k141_103_9 or k141_119_65 or k141_55_19 or (k141_103_9 and k141_119_65)

11. Murein D,D-carboxypeptidase (murein5px4px4p) (periplasm), EC 3.4.16.4
   H2O + Three disacharide linked murein units (pentapeptide crosslinked tetrapeptide (A2pm->D-ala) tetrapeptide corsslinked tetrapeptide (A2pm->D-ala)) (middle of chain) -> D-Alanine + Three disacharide linked murein units (tetrapeptide crosslinked tetrapeptide (A2pm->D-ala) & tetrapeptide corsslinked tetrapeptide (A2pm->D-ala)) (middle of chain)  (periplasm)
   Genes: k141_25_28

Genes: k141_103_9, k141_119_65, k141_55_19, k141_25_28, k141_55_24, k141_99_103, k141_72_77, k141_42_15

Subsystem: Murein Biosynthesis